One subsystem of Prevotella melaninogenica ATCC 25845 (cgj-tang/MAMBO_MCMC_run), a genome-scale metabolic model of Prevotella melaninogenica ATCC 25845: 9 reactions and 10 genes.
The model file names no subsystems; reactions are grouped by the subsystem or pathway that their identifiers have in BiGG, VMH, KEGG or MetaCyc, so a group may be only a fragment of its pathway.

1. 2-Deoxy-D-ribose-5-phosphate acetaldehyde-lyase, EC 4.1.2.4
   2-deoxy-D-ribose 5-phosphate(2-) ⇌ acetaldehyde + Glyceraldehyde 3-phosphate  (cytosol)
   Genes: g.2241.peg.1586

2. transaldolase, EC 2.2.1.2
   Glyceraldehyde 3-phosphate + Sedoheptulose 7-phosphate ⇌ D-Erythrose 4-phosphate + D-Fructose 6-phosphate  (cytosol)

3. Sedoheptulose 1,7-bisphosphate D-glyceraldehyde-3-phosphate-lyase, EC 4.1.2.13
   Sedoheptulose 1,7-bisphosphate ⇌ Dihydroxyacetone phosphate + D-Erythrose 4-phosphate  (cytosol)
   Genes: g.2241.peg.1573

4. transketolase, EC 2.2.1.1
   D-Erythrose 4-phosphate + D-xylulose 5-phosphate(2-) ⇌ D-Fructose 6-phosphate + Glyceraldehyde 3-phosphate  (cytosol)
   Genes: 553174.3.peg.891

5. transketolase, EC 2.2.1.1
   alpha-D-Ribose 5-phosphate + D-xylulose 5-phosphate(2-) ⇌ Glyceraldehyde 3-phosphate + Sedoheptulose 7-phosphate  (cytosol)
   Genes: 553174.3.peg.891

6. ATPSedoheptulose 7-phosphate 1-phosphotransferase, EC 2.7.1.11
   ATP + Sedoheptulose 7-phosphate → ADP + proton + Sedoheptulose 1,7-bisphosphate  (cytosol)
   Genes: g.2241.peg.741 or g.2241.peg.811 or g.2241.peg.565

7. alpha-D-Glucose 6-phosphate ketol-isomerase, EC 5.3.1.9
   D-Glucose 6-phosphate ⇌ beta-D-glucose 6-phosphate  (cytosol)
   Genes: g.2241.peg.311

8. ribose-5-phosphate isomerase, EC 5.3.1.6
   alpha-D-Ribose 5-phosphate ⇌ D-ribulose 5-phosphate(2-)  (cytosol)
   Genes: 553174.3.peg.892

9. ribulose 5-phosphate 3-epimerase, EC 5.1.3.1
   D-ribulose 5-phosphate(2-) ⇌ D-xylulose 5-phosphate(2-)  (cytosol)
   Genes: g.2241.peg.2075 or g.2241.peg.237

Subsystem: Pentose phosphate pathway